Pathway: Protein processing in endoplasmic reticulum - Prosthecochloris sp. SCSIO W1101
KEGG pathway prow04141
Organism: Prosthecochloris sp. SCSIO W1101 (Prokaryotes > Bacteria > Chlorobiota > Prosthecochloris)
Genes are placed on KEGG's reference pathway by orthology. The organism may not use every step.
Class: Genetic Information Processing > Folding, sorting and degradation

## Genes
* OO006_12655: CDC48 family AAA ATPase [K13525]
* htpG (OO006_05485): molecular chaperone HtpG [K04079]
* OO006_01875: Hsp20/alpha crystallin family protein [K13993]
* OO006_04105: Hsp20/alpha crystallin family protein [K13993]
* OO006_12665: Hsp20 family protein [K13993]
